# De Novo Triacylglycerol Biosynthesis TG(18:2(9Z,12Z)/20:3(5Z,8Z,11Z)/22:2(13Z,16Z)) (SMP0090784, PW091804)

Organism: Rattus norvegicus
Category: Metabolic

## Steps
1. NADH + Dihydroxyacetone phosphate + Hydrogen Ion => NAD + Glycerol 3-phosphate; catalyst: Glycerol-3-phosphate dehydrogenase [NAD(+)], cytoplasmic (Gpd1l)
2. Linoleoyl-CoA + Glycerol 3-phosphate => Coenzyme A + LPA(18:2(9Z,12Z)/0:0); catalyst: Glycerol-3-phosphate acyltransferase 2, mitochondrial (Gpat2)
3. Transport: LPA(18:2(9Z,12Z)/0:0) [Mitochondrial Outer Membrane] => LPA(18:2(9Z,12Z)/0:0) [Endoplasmic Reticulum Membrane]
4. LPA(18:2(9Z,12Z)/0:0) + Meadoyl-CoA => Coenzyme A + PA(18:2(9Z,12Z)/20:3(5Z,8Z,11Z)); catalyst: 1-acylglycerol-3-phosphate O-acyltransferase 1
5. Water + PA(18:2(9Z,12Z)/20:3(5Z,8Z,11Z)) => Phosphate + DG(18:2(9Z,12Z)/20:3(5Z,8Z,11Z)/0:0); catalyst: Lipin 2
6. Docosadienoyl-CoA + DG(18:2(9Z,12Z)/20:3(5Z,8Z,11Z)/0:0) => Coenzyme A + TG(18:2(9Z,12Z)/20:3(5Z,8Z,11Z)/22:2(13Z,16Z)); catalyst: Diacylglycerol O-acyltransferase (Dgat1)

## Linked pathways
Glycolysis via Dihydroxyacetone phosphate

## Proteins
Glycerol-3-phosphate dehydrogenase [NAD(+)] (Gpd1l, D3ZAP9); Glycerol-3-phosphate acyltransferase 2, mitochondrial (Gpat2, D3ZI76); 1-acylglycerol-3-phosphate O-acyltransferase 1; Lipin 2; Diacylglycerol O-acyltransferase 1 (Dgat1, Q9ERM3)

## Metabolites
Coenzyme A; DG(18:2(9Z,12Z)/20:3(5Z,8Z,11Z)/0:0); Dihydroxyacetone phosphate; Docosadienoyl-CoA; Glycerol 3-phosphate; Hydrogen Ion; LPA(18:2(9Z,12Z)/0:0); Linoleoyl-CoA; Meadoyl-CoA; NAD; NADH; PA(18:2(9Z,12Z)/20:3(5Z,8Z,11Z)); Phosphate; TG(18:2(9Z,12Z)/20:3(5Z,8Z,11Z)/22:2(13Z,16Z)); Water

## Description
A triglyceride (TG, triacylglycerol, TAG, or triacylglyceride) is an ester derived from glycerol and three fatty acids. Triglycerides are the main constituents of body fat in humans and other animals, as well as vegetable fat. They are also present in the blood to enable the bidirectional transference of adipose fat and blood glucose from the liver, and are a major component of human skin oils (Wikipedia). De novo biosynthesis of triglycerides is also known as the phosphatidic acid pathway, and it is mainly associated with the liver and adipose tissue. All membrane-localized enzymes are coloured dark green in the image. First, dihydroxyacetone phosphate (or glycerone phosphate) from glycolysis is used by the cytosolic enzyme glycerol-3-phosphate dehydrogenase [NAD(+)] to synthesize sn-glycerol 3-phosphate. Second, the mitochondrial outer membrane enzyme glycerol-3-phosphate acyltransferase esterifies an acyl-group to the sn-1 position of sn-glycerol 3-phosphate to form 1-acyl-sn-glycerol 3-phosphate (lysophosphatidic acid or LPA). The next three steps are localized to the endoplasmic reticulum membrane. The enzyme 1-acyl-sn-glycerol-3-phosphate acyltransferase converts LPA into phosphatidic acid (1,2-diacyl-sn-glycerol 3-phosphate) by esterifying an acyl-group to the sn-2 position of the glycerol backbone. Next, magnesium-dependent phosphatidate phosphatase catalyzes the conversion of phosphatidic acid into diacylglycerol. Last, the enzyme diacylglycerol O-acyltransferase synthesizes triacylglycerol from diacylglycerol and a fatty acyl-CoA.